One subsystem of Streptococcus salivarius JIM8777 (Bhagyasri20/ScRNA_seq), a genome-scale metabolic model of Streptococcus salivarius JIM8777: 16 reactions and 17 genes.
The model file names no subsystems; reactions are grouped by the subsystem or pathway that their identifiers have in BiGG, VMH, KEGG or MetaCyc, so a group may be only a fragment of its pathway.

reaction | equation | compartment | EC | gene rule | PMID
Glutamate formiminotransferase (EC 2.1.2.5) @ Glutamate formyltransferase | L-glutamate + 5-Formiminotetrahydrofolate ⇌ 5,6,7,8-Tetrahydrofolate + N-formimino glutamate | cytosol | - | g.26457.CDS.1029 | -
TetrahydrofolateL-glutamate gamma-ligase (ADP-forming) | ATP-energy + L-glutamate + 5,6,7,8-Tetrahydrofolate → ADP + H+ + phosphate + Tetrahydrofolyl-[Glu](2) | cytosol | 6.3.2.17 | 347253.5.1475_11_19.peg or 347253.5.324_11_19.peg | -
Folylpolyglutamate Synthetase | ATP-energy + 4 L-glutamate + 5,6,7,8-Tetrahydrofolate → Pentaglutamyl folate (THF) + ADP + H+ + 3 H2O + phosphate | cytosol | - | 347253.5.peg.1475 or 347253.5.peg.324 | -
Formate-Tetrahydrofolate Ligase | ATP-energy + Formate + 5,6,7,8-Tetrahydrofolate → 10-Formyltetrahydrofolate + ADP + phosphate | cytosol | - | g.26457.CDS.1731 | -
Folylpolyglutamate Synthetase (10Fthf) | 10-Formyltetrahydrofolate + ATP-energy + 4 L-glutamate → 10-formyltetrahydrofolate-[Glu](5) + ADP + H+ + 3 H2O + phosphate | cytosol | - | (g.26457.CDS.1655 or g.26457.CDS.189) and (g.26457.CDS.1655 or g.26457.CDS.189) | -
Methenyltetrahydrofolate Cyclohydrolase | H2O + 5,10-Methenyltetrahydrofolate ⇌ 10-Formyltetrahydrofolate + H+ | cytosol | 1.5.1.15, 3.5.4.9 | g.26457.CDS.1731 or (g.26457.CDS.650 and g.26457.CDS.650) | -
Glycine Cleavage System | Glycine + NAD+ + 5,6,7,8-Tetrahydrofolate → CO2 + 5,10-Methylenetetrahydrofolate + NADH + Ammonium | cytosol | 1.4.4.2, 1.8.1.4, 2.1.2.10 | g.26457.CDS.518 | -
Methylenetetrahydrofolate reductase NADPH2 | 5-Methyltetrahydrofolate + NADP+ ⇌ H+ + 5,10-Methylenetetrahydrofolate + NADPH | cytosol | - | g.26457.CDS.1838 | -
Methylenetetrahydrofolate Dehydrogenase (NADP) | 5,10-Methylenetetrahydrofolate + NADP+ ⇌ 5,10-Methenyltetrahydrofolate + NADPH | cytosol | 1.5.1.5 | g.26457.CDS.650 and g.26457.CDS.650 | -
Aminomethyltransferase | 5-formyltetrahydrofolate(2-) + H+ ⇌ H2O + 5,10-Methenyltetrahydrofolate | cytosol | - | g.26457.CDS.518 | -
Dihydrofolate reductase | 7,8-Dihydrofolate + NADP+ ⇌ Folate + NADPH | cytosol | - | g.26457.CDS.118 | -
5-Formethyltetrahydrofolate Cyclo-Ligase | 5-formyltetrahydrofolate(2-) + ATP-energy → ADP + 5,10-Methenyltetrahydrofolate + phosphate | cytosol | 6.3.3.2 | g.26457.CDS.1316 | -
2-amino-4-hydroxy-6-hydroxymethyldihydropteridine diphosphokinase | 2-Amino-4-hydroxy-6-hydroxymethyl-7,8-dihydropteridine + ATP-energy → 2-Amino-4-hydroxy-6-hydroxymethyl-7,8-dihydropteridine diphosphate + AMP + H+ | cytosol | - | 347253.5.1469.peg | -
Dihydropteroate synthase | 2-Amino-4-hydroxy-6-hydroxymethyl-7,8-dihydropteridine diphosphate + 4-Aminobenzoate → Dihydropteroate + Diphosphate | cytosol | 2.5.1.15 | 347253.5.1472.peg | -
Dihydroneopterin aldolase | Dihydroneopterin → 6-hydroxymethyl dihydropterin + Glycolaldehyde | cytosol | - | 347253.5.peg.1470 | -
Meso-diaminopimelate D-dehydrogenase | Meso-2,6-Diaminoheptanedioate + H2O + NADP+ ⇌ H+ + L-2-Amino-6-oxopimelate + NADPH + Ammonium | cytosol | - | 347253.5.199.peg | -

Genes: g.26457.CDS.1029, g.26457.CDS.1838, g.26457.CDS.118, 347253.5.1472.peg, g.26457.CDS.1655, g.26457.CDS.189, 347253.5.1475_11_19.peg, 347253.5.324_11_19.peg, g.26457.CDS.1316, 347253.5.1469.peg, g.26457.CDS.1731, g.26457.CDS.650, 347253.5.peg.1470, 347253.5.peg.1475, 347253.5.peg.324, 347253.5.199.peg, g.26457.CDS.518

Subsystem: Folate Metabolism